Polyketide sugar unit biosynthesis - Bordetella pertussis 18323
KEGG pathway bper00523
Organism: Bordetella pertussis 18323 (Prokaryotes > Bacteria > Betaproteobacteria > Bordetella)
The steps and any description are KEGG's general ones. This genome's genes are matched to them by orthology.
Class: Metabolism > Metabolism of terpenoids and polyketides

[dTDP-L-Rha biosynthesis, Glc-1P => dTDP-L-Rha (module M00793, partly present)]
1) D-Glucose 1-phosphate => dTDP-glucose. Reaction R02328. No gene is listed for this step.
2) dTDP-glucose => dTDP-4-oxo-6-deoxy-D-glucose. dTDP-glucose <=> dTDP-4-oxo-6-deoxy-D-glucose + H2O (R06513, EC 4.2.1.46). Catalysed by dTDP-glucose 4,6-dehydratase: rfbB (BN118_0181).
3) dTDP-4-oxo-6-deoxy-D-glucose <=> dTDP-4-dehydro-beta-L-rhamnose (R06514, EC 5.1.3.13). Catalysed by dTDP-4-dehydrorhamnose 3,5-epimerase: rfbC (BN118_0179).
4) dTDP-4-dehydro-beta-L-rhamnose => dTDP-L-rhamnose. dTDP-L-rhamnose + NADP+ <=> dTDP-4-dehydro-beta-L-rhamnose + NADPH + H+ (R02777, EC 1.1.1.133). Catalysed by dTDP-4-dehydrorhamnose reductase: rfbD (BN118_0180).
